Cardiolipin Biosynthesis CL(i-15:0/i-17:0/19:0/20:0) (PW477768)

Organism: Homo sapiens
Category: Metabolic

Summary
Cardiolipin (CL) is an important component of the inner mitochondrial membrane where it constitutes about 20% of the total lipid composition. It is essential for the optimal function of numerous enzymes that are involved in mitochondrial energy metabolism (Wikipedia). Cardiolipin biosynthesis occurs mainly in the mitochondria, but there also exists an alternative synthesis route for CDP-diacylglycerol that takes place in the endoplasmic reticulum. This second route may supplement this pathway. All membrane-localized enzymes are coloured dark green in the image. First, dihydroxyacetone phosphate (or glycerone phosphate) from glycolysis is used by the cytosolic enzyme glycerol-3-phosphate dehydrogenase [NAD(+)] to synthesize sn-glycerol 3-phosphate. Second, the mitochondrial outer membrane enzyme glycerol-3-phosphate acyltransferase esterifies an acyl-group to the sn-1 position of sn-glycerol 3-phosphate to form 1-acyl-sn-glycerol 3-phosphate (lysophosphatidic acid or LPA). Third, the enzyme 1-acyl-sn-glycerol-3-phosphate acyltransferase converts LPA into phosphatidic acid (PA or 1,2-diacyl-sn-glycerol 3-phosphate) by esterifying an acyl-group to the sn-2 position of the glycerol backbone. PA is then transferred to the inner mitochondrial membrane to continue cardiolipin synthesis. Fourth, magnesium-dependent phosphatidate cytidylyltransferase catalyzes the conversion of PA into CDP-diacylglycerol. Fifth, CDP-diacylglycerol--glycerol-3-phosphate 3-phosphatidyltransferase synthesizes phosphatidylglycerophosphate (PGP). Sixth, phosphatidylglycerophosphatase and protein-tyrosine phosphatase dephosphorylates PGP to form phosphatidylglycerol (PG). Last, cardiolipin synthase catalyzes the synthesis of cardiolipin by transferring a phosphatidyl group from a second CDP-diacylglycerol to PG. It requires a divalent metal cation cofactor.

Reactions among these elements
1. Dihydroxyacetone phosphate + NADH => Glycerol 3-phosphate + NAD; catalyst: Glycerol-3-phosphate dehydrogenase [NAD(+)], cytoplasmic (GPD1)
2. Isopentadecanoyl-CoA + Glycerol 3-phosphate => Coenzyme A + LysoPA(i-15:0/0:0); catalyst: Glycerol-3-phosphate acyltransferase

Proteins
Glycerol-3-phosphate dehydrogenase [NAD(+)], cytoplasmic (GPD1, P21695); 1-Acyl-sn-glycerol-3-phosphate acyltransferase epsilon (AGPAT5, Q9NUQ2); Phosphatidate cytidylyltransferase 2 (CDS2, O95674); CDP-diacylglycerol--glycerol-3-phosphate 3-phosphatidyltransferase, mitochondrial (PGS1, Q32NB8); Phosphatidylglycerophosphatase and protein-tyrosine phosphatase 1 (PTPMT1, Q8WUK0); Cardiolipin synthase (CRLS1, Q9UJA2); Glycerol-3-phosphate acyltransferase

Genes in the diagram
GPAM

Metabolites
CDP-DG(i-15:0/i-17:0); Coenzyme A; Cytidine monophosphate; Cytidine triphosphate; Dihydroxyacetone phosphate; Glycerol 3-phosphate; Hydrogen Ion; Isoheptadecanoyl-CoA; Isopentadecanoyl-CoA; LysoPA(i-15:0/0:0); NAD; NADH; PA(i-15:0/i-17:0); PG(16:0/16:0); Phosphate; Pyrophosphate; Water

References
PMID 16678169, PMID 21173190, PMID 22409430, PMID 16460752